AGORA2 Streptococcus pneumoniae GA47281: Starch and sucrose metabolism
Organism: Streptococcus pneumoniae GA47281
19 reactions and 7 genes.

1. Amylomaltase (maltotriose), EC 2.4.1.25
   Maltose + maltotriose → D-glucose + Maltotetraose  (cytosol)
   Genes: SPAR90_RS13195
   MetaNetX MNXR94163

2. beta-glucosidase (methyl-alpha-D-glucoside), EC 3.2.1.21
   H2O + alpha-Methyl-D-glucoside ⇌ D-glucose + methanol  (cytosol)
   Genes: SPAR90_RS04725 or SPAR90_RS12885
   MetaNetX MNXR94312

3. beta-glucosidase, EC 3.2.1.21
   H2O + beta-Methylglucoside ⇌ D-glucose + methanol  (cytosol)
   Genes: SPAR90_RS04725 or SPAR90_RS12885
   MetaNetX MNXR94313

4. Amylomaltase (maltotetraose), EC 2.4.1.25
   Maltose + Maltotetraose → D-glucose + maltopentaose  (cytosol)
   Genes: SPAR90_RS13195
   MetaNetX MNXR94164

5. Amylomaltase (maltopentaose), EC 2.4.1.25
   Maltose + maltopentaose → D-glucose + Maltohexaose  (cytosol)
   Genes: SPAR90_RS13195
   MetaNetX MNXR94165

6. Amylomaltase (maltohexaose), EC 2.4.1.25
   Maltose + Maltohexaose → D-glucose + maltoheptaose  (cytosol)
   Genes: SPAR90_RS13195
   MetaNetX MNXR94166

7. Maltodextrin phosphorylase (maltoheptaose), EC 2.4.1.1
   maltoheptaose + phosphate ⇌ D-Glucose 1-phosphate + Maltohexaose  (cytosol)
   Genes: SPAR90_RS13190
   MetaNetX MNXR39736

8. Maltodextrin phosphorylase (maltopentaose), EC 2.4.1.1
   maltopentaose + phosphate ⇌ D-Glucose 1-phosphate + Maltotetraose  (cytosol)
   Genes: SPAR90_RS13190
   MetaNetX MNXR83380

9. Maltodextrin phosphorylase (maltohexaose), EC 2.4.1.1
   Maltohexaose + phosphate ⇌ D-Glucose 1-phosphate + maltopentaose  (cytosol)
   Genes: SPAR90_RS13190
   MetaNetX MNXR39735

10. Alpha-Amylase, Extracellular (Glygn2 -> Glygn4)
   glycogen, structure 2 (glycogenin-1,6-{7[1,4-Glc], 4[1,4-Glc]}) + 8 H2O → 8 D-glucose + glycogen, structure 4 (glycogenin-1,6-{2[1,4-Glc], [1,4-Glc]})  (extracellular space)
   MetaNetX MNXR95833

11. Oligo-1, 6-Glucosidase (Glygn4 -> Glygn5), Extracellular
   glycogen, structure 4 (glycogenin-1,6-{2[1,4-Glc], [1,4-Glc]}) + H2O → D-glucose + glycogen, structure 5 (glycogenin-2[1,4-Glc])  (extracellular space)
   MetaNetX MNXR102083

12. Glucoamylase, Extracellular (Glygn5 -> Malt)
   glycogen, structure 5 (glycogenin-2[1,4-Glc]) + H2O → Tyr-194 of apo-glycogenin protein (primer for glycogen synthesis) + Maltose  (extracellular space)
   MetaNetX MNXR100033

13. 1,4-beta-D-Glucan glucohydrolase, EC 3.2.1.21
   cellobiose + H2O → 2 D-glucose  (cytosol)
   Genes: SPAR90_RS04725 or SPAR90_RS12885
   MetaNetX MNXR6106

14. beta-fructofuranosidase, EC 3.2.1.26
   H2O + Sucrose 6-phosphate → D-Fructose + D-Glucose 6-phosphate  (cytosol)
   MetaNetX MNXR82862

15. glycogen synthase (ADPGlc), EC 2.4.1.21
   ADP alpha-D-glucoside(2-) → ADP + Glycogen + H+  (cytosol)
   Genes: SPAR90_RS08665
   MetaNetX MNXR80378

16. glycogen phosphorylase
   Glycogen + phosphate → D-Glucose 1-phosphate  (cytosol)
   Genes: SPAR90_RS13190
   MetaNetX MNXR93939

17. Alpha-Glucosidase, EC 3.2.1.20
   H2O + Maltose → 2 D-glucose  (cytosol)
   Genes: SPAR90_RS04975
   KEGG R00028; MetaNetX MNXR101350

18. maltose-6-phosphate hydrolase, EC 3.2.1.122
   H2O + Maltose 6-phosphate → D-Glucose 6-phosphate + D-glucose  (cytosol)
   MetaNetX MNXR93691

19. trehalose-6-phosphate hydrolase, EC 3.2.1.93
   H2O + alpha,alpha-Trehalose 6-phosphate → D-Glucose 6-phosphate + D-glucose  (cytosol)
   Genes: SPAR90_RS11855
   MetaNetX MNXR93690

Genes: SPAR90_RS13195, SPAR90_RS04725, SPAR90_RS12885, SPAR90_RS13190, SPAR90_RS08665, SPAR90_RS04975, SPAR90_RS11855